Nucleotide interconversion in Trabulsiella guamensis ATCC 49490
Subsystem of AGORA 1.03 Trabulsiella guamensis ATCC 49490, a genome-scale metabolic model of Trabulsiella guamensis ATCC 49490. It holds 76 reactions and 52 genes.

1. 2,3-Cyclic UMP 3-nucleotidohydrolase
   2,3-cyclic UMP(1-) + H2O → 3-UMP(2-) + H+  (cytosol)
   Genes: g.244739.CDS.2538

2. 2,3-Cyclic CMP 3-nucleotidohydrolase
   2,3-Cyclic CMP + H2O → 3-cmp + H+  (cytosol)
   Genes: g.244739.CDS.2538

3. 2,3-Cyclic AMP 3-nucleotidohydrolase
   2,3-Cyclic AMP + H2O → 3-AMP(2-) + H+  (cytosol)
   Genes: g.244739.CDS.2538

4. 2,3-Cyclic GMP 3-nucleotidohydrolase
   2,3-Cyclic GMP + H2O → 3-GMP + H+  (cytosol)
   Genes: g.244739.CDS.2538

5. deoxycytidine kinase
   ATP + Deoxycytidine ⇌ ADP + dCMP + H+  (cytosol)

6. Cytidylate Kinase (dCMP), EC 2.7.4.13, 2.7.4.14, 2.7.4.25
   ATP + dCMP ⇌ ADP + dCDP  (cytosol)
   Genes: g.244739.CDS.1161

7. Nucleoside-Diphosphate Kinase (ATP:dCDP), EC 2.7.4.6
   ATP + dCDP ⇌ ADP + dCTP  (cytosol)
   Genes: g.244739.CDS.2832

8. dCTP deaminase, EC 3.5.4.13
   dCTP + H2O + H+ → dUTP + Ammonium  (cytosol)
   Genes: g.244739.CDS.4185

9. Nucleoside-Diphosphate Kinase (ATP:dUDP), EC 2.7.4.6
   ATP + dUDP ⇌ ADP + dUTP  (cytosol)
   Genes: g.244739.CDS.2832

10. Adenylate Kinase, EC 2.7.4.3
   AMP + ATP ⇌ 2 ADP  (cytosol)
   Genes: g.244739.CDS.1913

11. Adenylate Cyclase, EC 4.6.1.1
   ATP → 3,5-cyclic AMP(1-) + Diphosphate  (cytosol)
   Genes: (g.244739.CDS.3033 or g.244739.CDS.4012) or (g.244739.CDS.3033 or g.244739.CDS.4012)

12. 3, 5-Cyclic-Nucleotide Phosphodiesterase, EC 3.1.4.17, 3.1.4.53
   3,5-cyclic AMP(1-) + H2O → AMP + H+  (cytosol)
   Genes: g.244739.CDS.4036 or g.244739.CDS.3937

13. ADPribose Diphosphatase, EC 3.6.1.13
   ADPribose + H2O → AMP + 2 H+ + alpha-D-Ribose 5-phosphate  (cytosol)
   Genes: g.244739.CDS.4166

14. AMP nucleosidase, EC 3.2.2.4
   AMP + H2O → Adenine + alpha-D-Ribose 5-phosphate  (cytosol)
   Genes: g.244739.CDS.636

15. Purine-Nucleoside Phosphorylase (Adenosine), EC 2.4.2.1
   Adenosine + phosphate ⇌ Adenine + alpha-D-Ribose 1-phosphate  (cytosol)
   Genes: (g.244739.CDS.990 or g.244739.CDS.2200) or g.244739.CDS.4011

16. Purine-Nucleoside Phosphorylase (Xanthosine), EC 2.4.2.-, 2.4.2.1
   phosphate + xanthosine ⇌ alpha-D-Ribose 1-phosphate + Xanthine  (cytosol)
   Genes: (g.244739.CDS.2200 or g.244739.CDS.990) or g.244739.CDS.4011

17. Ap4A hydrolase, EC 3.6.1.41
   P(1),P(4)-bis(5-adenosyl) tetraphosphate(4-) + H2O → 2 ADP + 2 H+  (cytosol)
   Genes: g.244739.CDS.1879

18. 3, 5-Bisphosphate Nucleotidase, EC 3.1.3.7, 3.1.3.97
   H2O + adenosine 3,5-bismonophosphate(4-) → AMP + phosphate  (cytosol)
   Genes: g.244739.CDS.2858

19. ATPcytidine 5-Phosphotransferase, EC 2.7.1.213, 2.7.1.48
   ATP + Cytidine → ADP + CMP + H+  (cytosol)
   Genes: g.244739.CDS.4235

20. cytidine kinase (GTP), EC 2.7.1.213, 2.7.1.48
   Cytidine + GTP → CMP + GDP + H+  (cytosol)
   Genes: g.244739.CDS.4235

21. Cytidylate Kinase (CMP), EC 2.7.4.14, 2.7.4.25
   ATP + CMP ⇌ ADP + CDP  (cytosol)
   Genes: g.244739.CDS.1161

22. Nucleoside-Diphosphate Kinase (ATP:CDP), EC 2.7.4.6
   ATP + CDP ⇌ ADP + CTP  (cytosol)
   Genes: g.244739.CDS.2832

23. dCTP deaminase, EC 3.5.4.13
   CTP + H2O + H+ → Ammonium + UTP  (cytosol)
   Genes: g.244739.CDS.4185

24. CTP Synthase (NH3), EC 6.3.4.2
   ATP + Ammonium + UTP → ADP + CTP + 2 H+ + phosphate  (cytosol)
   Genes: (g.244739.CDS.16 or g.244739.CDS.2203) or g.244739.CDS.4183

25. ribonucleoside-triphosphate reductase (CTP), EC 1.17.4.2
   CTP + Reduced thioredoxin → dCTP + H2O + Oxidized thioredoxin  (cytosol)
   Genes: g.244739.CDS.1811

26. UTPcytidine 5-phosphotransferase
   Cytidine + UTP → CMP + H+ + UDP  (cytosol)
   Genes: g.244739.CDS.4235

27. Nucleoside-Diphosphate Kinase (ATP:UDP), EC 2.7.4.6
   ATP + UDP ⇌ ADP + UTP  (cytosol)
   Genes: g.244739.CDS.2832

28. ribonucleoside-triphosphate reductase (UTP), EC 1.17.4.2
   Reduced thioredoxin + UTP → dUTP + H2O + Oxidized thioredoxin  (cytosol)
   Genes: g.244739.CDS.1811

29. Ribonucleoside-Diphosphate Reductase (CDP), EC 1.17.4.1
   CDP + Reduced thioredoxin → dCDP + H2O + Oxidized thioredoxin  (cytosol)
   Genes: g.244739.CDS.2476 or (g.244739.CDS.2660 and g.244739.CDS.2304 and g.244739.CDS.2488) or g.244739.CDS.2652

30. Deoxyuridine Kinase (ATP:Deoxyuridine), EC 2.7.1.145, 2.7.1.21
   ATP + Deoxyuridine → ADP + dUMP + H+  (cytosol)
   Genes: g.244739.CDS.76

31. Thymidylate Synthase, EC 2.1.1.45
   dUMP + 5,10-Methylenetetrahydrofolate → 7,8-Dihydrofolate + dTMP  (cytosol)
   Genes: g.244739.CDS.2905

32. DTMP Kinase, EC 2.7.4.12, 2.7.4.13, 2.7.4.9
   ATP + dTMP → ADP + dTDP  (cytosol)
   Genes: g.244739.CDS.244

33. Nucleoside-Diphosphate Kinase (ATP:dTDP), EC 2.7.4.6
   ATP + dTDP ⇌ ADP + dTTP  (cytosol)
   Genes: g.244739.CDS.2832

34. ATP:dUMP Phosphotransferase
   ATP + dUMP ⇌ ADP + dUDP  (cytosol)
   Genes: g.244739.CDS.3798 or g.244739.CDS.2143

35. Deoxyuridine Phosphorylase, EC 2.4.2.1, 2.4.2.2, 2.4.2.3
   Deoxyuridine + phosphate ⇌ 2-Deoxy-D-ribose 1-phosphate + uracil  (cytosol)
   Genes: g.244739.CDS.2200 or g.244739.CDS.990

36. guanosine-5-triphosphate,3-diphosphate diphosphatase, EC 3.6.1.11, 3.6.1.40
   Guanosine 3-diphosphate 5-triphosphate + H2O → H+ + phosphate + Guanosine 3,5-bis(diphosphate)  (cytosol)
   Genes: g.244739.CDS.3107

37. guanosine-3,5-bis(diphosphate) 3-diphosphatase, EC 3.1.7.2
   H2O + Guanosine 3,5-bis(diphosphate) → GDP + Diphosphate  (cytosol)
   Genes: g.244739.CDS.3533

38. Inosine hydrolase, EC 3.2.2.1, 3.2.2.2, 3.2.2.8
   H2O + Inosine → Hypoxanthine + D-ribose  (cytosol)
   Genes: g.244739.CDS.2994

39. hypoxanthine dehydrogenase, EC 1.17.1.4
   H2O + Hypoxanthine + NAD+ → H+ + NADH + Xanthine  (cytosol)
   Genes: (g.244739.CDS.4230 or g.244739.CDS.3301) or g.244739.CDS.4588 or (g.244739.CDS.3392 or g.244739.CDS.3996)

40. Nucleoside-Diphosphate Kinase (ATP:GDP), EC 2.7.4.6
   ATP + GDP ⇌ ADP + GTP  (cytosol)
   Genes: g.244739.CDS.2832

41. 5-Nucleotidase (dAMP), EC 3.1.3.5, 3.1.3.89
   dAMP(2-) + H2O → 2-deoxyadenosine + phosphate  (cytosol)
   Genes: g.244739.CDS.1731

42. Deoxyadenosine Deaminase, EC 3.5.4.4
   2-deoxyadenosine + H2O + H+ → Deoxyinosine + Ammonium  (cytosol)
   Genes: g.244739.CDS.899

43. 5-Nucleotidase (AMP), EC 3.1.3.5
   AMP + H2O → Adenosine + phosphate  (cytosol)
   Genes: g.244739.CDS.1731

44. Adenosine Kinase, EC 2.7.1.20, 2.7.1.74
   Adenosine + ATP → ADP + AMP + H+  (cytosol)
   Genes: g.244739.CDS.1561

45. 3, 5-Cyclic-Nucleotide Phosphodiesterase, EC 3.1.4.17, 3.1.4.35
   3,5-cyclic GMP(1-) + H2O → GMP + H+  (cytosol)
   Genes: g.244739.CDS.3937 or g.244739.CDS.4036

46. Guanylate Kinase (GMP:ATP), EC 2.7.4.8
   ATP + GMP ⇌ ADP + GDP  (cytosol)
   Genes: (g.244739.CDS.3798 or g.244739.CDS.2143) or (g.244739.CDS.2143 or g.244739.CDS.3798)

47. guanylate kinase (GMPdATP), EC 2.7.4.8
   dATP + GMP ⇌ dADP + GDP  (cytosol)
   Genes: g.244739.CDS.2143 or g.244739.CDS.3798

48. Nucleoside-Diphosphate Kinase (ATP:dADP), EC 2.7.4.6
   ATP + dADP ⇌ ADP + dATP  (cytosol)
   Genes: g.244739.CDS.2832

49. ATP:AMP Phosphotransferase Ec:2.7.4.11
   ATP + dAMP(2-) ⇌ ADP + dADP  (cytosol)
   Genes: g.244739.CDS.1913

50. GMP Reductase, EC 1.7.1.7
   GMP + 2 H+ + NADPH → IMP + NADP+ + Ammonium  (cytosol)
   Genes: g.244739.CDS.1041

51. Adenylosuccinate Synthase, EC 6.3.4.4
   L-aspartate(1-) + GTP + IMP → N6-(1,2-Dicarboxyethyl)-AMP + GDP + 2 H+ + phosphate  (cytosol)
   Genes: g.244739.CDS.2398

52. IMP Dehydrogenase, EC 1.1.1.205
   H2O + IMP + NAD+ → H+ + NADH + Xanthosine 5-phosphate  (cytosol)
   Genes: g.244739.CDS.2271

53. GMP Synthase, EC 6.3.5.2
   ATP + L-glutamine + H2O + Xanthosine 5-phosphate → AMP + L-glutamate(1-) + GMP + 2 H+ + Diphosphate  (cytosol)
   Genes: g.244739.CDS.2884

54. 5-Nucleotidase (GMP), EC 3.1.3.5
   GMP + H2O → Guanosine + phosphate  (cytosol)
   Genes: g.244739.CDS.1731

55. Guanosine ribohydrolase, EC 3.2.2.1, 3.2.2.8
   Guanosine + H2O → Guanine + D-ribose  (cytosol)
   Genes: g.244739.CDS.2994

56. guanosine kinase, EC 2.7.1.73
   ATP + Guanosine → ADP + GMP + H+  (cytosol)
   Genes: g.244739.CDS.1661

57. Guanosine Aminohydrolase, EC 3.5.4.15
   Guanosine + H2O + H+ ⇌ Ammonium + xanthosine  (cytosol)
   Genes: g.244739.CDS.4321

58. Xanthosine hydrolase, EC 3.2.2.1
   H2O + xanthosine → D-ribose + Xanthine  (cytosol)
   Genes: g.244739.CDS.2994

59. 5-Nucleotidase (XMP), EC 3.1.3.5
   H2O + Xanthosine 5-phosphate → phosphate + xanthosine  (cytosol)
   Genes: g.244739.CDS.1731

60. Ribonucleoside-Diphosphate Reductase (ADP), EC 1.17.4.1
   ADP + Reduced thioredoxin → dADP + H2O + Oxidized thioredoxin  (cytosol)
   Genes: g.244739.CDS.2476 or (g.244739.CDS.2660 and g.244739.CDS.2488 and g.244739.CDS.2304) or g.244739.CDS.2652

61. Ribonucleoside-Diphosphate Reductase (GDP), EC 1.17.4.1
   GDP + Reduced thioredoxin → dGDP + H2O + Oxidized thioredoxin  (cytosol)
   Genes: g.244739.CDS.2476 or (g.244739.CDS.2660 and g.244739.CDS.2304 and g.244739.CDS.2488) or g.244739.CDS.2652

62. Deoxyguanylate Kinase (dGMP:ATP), EC 2.7.4.12, 2.7.4.13, 2.7.4.8
   ATP + dGMP ⇌ ADP + dGDP  (cytosol)
   Genes: (g.244739.CDS.3798 or g.244739.CDS.2143) or (g.244739.CDS.3798 or g.244739.CDS.2143)

63. Nucleoside-Diphosphate Kinase (ATP:dGDP), EC 2.7.4.6
   ATP + dGDP ⇌ ADP + dGTP  (cytosol)
   Genes: g.244739.CDS.2832

64. Nucleoside triphosphate tripolyhydrolase, EC 3.1.5.1
   dGTP + H2O → Deoxyguanosine + triphosphate(5-)  (cytosol)
   Genes: g.244739.CDS.938

65. ATP:Deoxyguanosine 5-Phosphotransferase
   ATP + Deoxyguanosine → ADP + dGMP + H+  (cytosol)

66. 5-Nucleotidase (dGMP), EC 3.1.3.5, 3.1.3.89
   dGMP + H2O → Deoxyguanosine + phosphate  (cytosol)
   Genes: g.244739.CDS.1731

67. adenylate kinase (Inorganic triphosphate), EC 2.7.4.3
   AMP + triphosphate(5-) ⇌ ADP + Diphosphate  (cytosol)
   Genes: g.244739.CDS.1913

68. Ribonucleoside-Diphosphate Reductase (UDP), EC 1.17.4.1
   Reduced thioredoxin + UDP → dUDP + H2O + Oxidized thioredoxin  (cytosol)
   Genes: g.244739.CDS.2476 or (g.244739.CDS.2660 and g.244739.CDS.2488 and g.244739.CDS.2304) or g.244739.CDS.2652

69. ribonucleoside-triphosphate reductase (ATP), EC 1.17.4.2
   ATP + Reduced thioredoxin → dATP + H2O + Oxidized thioredoxin  (cytosol)
   Genes: g.244739.CDS.1811

70. ribonucleoside-triphosphate reductase (GTP), EC 1.17.4.2
   GTP + Reduced thioredoxin → dGTP + H2O + Oxidized thioredoxin  (cytosol)
   Genes: g.244739.CDS.1811

71. Sulfate Adenylyltransferase, EC 2.7.7.4
   ATP + H+ + sulfate → 5-adenylyl sulfate(2-) + Diphosphate  (cytosol)
   Genes: g.244739.CDS.2672 or g.244739.CDS.2177

72. Adenylyl-Sulfate Kinase, EC 2.7.1.25
   5-adenylyl sulfate(2-) + ATP → ADP + H+ + Phosphoadenosine phosphosulfate  (cytosol)
   Genes: g.244739.CDS.2030

73. Thymidine Kinase (ATP:Thymidine), EC 2.7.1.145, 2.7.1.21
   ATP + Thymidine → ADP + dTMP + H+  (cytosol)
   Genes: g.244739.CDS.76

74. UMP Kinase, EC 2.7.4.14, 2.7.4.22, 2.7.4.4
   ATP + UMP ⇌ ADP + UDP  (cytosol)
   Genes: g.244739.CDS.1913 or (g.244739.CDS.2143 or g.244739.CDS.3798)

75. ITPcytidine 5-phosphotransferase
   Cytidine + ITP(3-) → CMP + H+ + IDP(3-)  (cytosol)
   Genes: g.244739.CDS.1161

76. Nucleoside-Diphosphate Kinase (ATP:IDP), EC 2.7.4.6
   ATP + IDP(3-) ⇌ ADP + ITP(3-)  (cytosol)
   Genes: g.244739.CDS.2832

Genes: g.244739.CDS.2538, g.244739.CDS.1913, g.244739.CDS.3033, g.244739.CDS.4012, g.244739.CDS.1561, g.244739.CDS.4166, g.244739.CDS.2030, g.244739.CDS.2398, g.244739.CDS.636, g.244739.CDS.1879, g.244739.CDS.2858, g.244739.CDS.16, g.244739.CDS.2203, g.244739.CDS.4183, g.244739.CDS.4235, g.244739.CDS.1161, g.244739.CDS.899, g.244739.CDS.4185, g.244739.CDS.3798, g.244739.CDS.2143, g.244739.CDS.244, g.244739.CDS.76, g.244739.CDS.2200, g.244739.CDS.990, g.244739.CDS.1041, g.244739.CDS.2884, g.244739.CDS.2994, g.244739.CDS.1661, g.244739.CDS.3107, g.244739.CDS.4230, g.244739.CDS.3301, g.244739.CDS.4588, g.244739.CDS.3392, g.244739.CDS.3996, g.244739.CDS.2271, g.244739.CDS.2832, g.244739.CDS.1731, g.244739.CDS.938, g.244739.CDS.4036, g.244739.CDS.3937, g.244739.CDS.3533, g.244739.CDS.4011, g.244739.CDS.2476, g.244739.CDS.2660, g.244739.CDS.2488, g.244739.CDS.2304, g.244739.CDS.2652, g.244739.CDS.1811, g.244739.CDS.2672, g.244739.CDS.2177, g.244739.CDS.2905, g.244739.CDS.4321